One subsystem of Human_S_4_DEF (opencobra/cobratoolbox), a genome-scale metabolic model of Homo sapiens: 13 reactions.

- D-glucurono-6,3-lactone + 2 H2O + NAD+ -> D-Glucarate + 3 H+ + NADH in the mitochondrion. D-Glucuronolactone:NAD+ oxidoreductase, mitochondrial (EC 1.2.1.3), no gene assigned.
- guln(r) + H+ <-> L-Gulono-1,4-lactone + H2O in the endoplasmic reticulum. Gluconolactonase, endoplasmic reticulum (EC 3.1.1.17, 3.1.1.25), no gene assigned.
- L-Gulono-1,4-lactone + NADP+ <-> D-glucurono-6,3-lactone + H+ + NADPH in the cytosol. Glucuronolactone reductase (EC 1.1.1.20), no gene assigned.
- D-glucurono-6,3-lactone + 2 H2O + NAD+ -> D-Glucarate + 3 H+ + NADH in the cytosol. D-Glucuronolactone:NAD+ oxidoreductase (EC 1.2.1.3), no gene assigned.
- D-Glucuronate + H+ <-> D-glucurono-6,3-lactone + H2O in the endoplasmic reticulum. Uronolactonase, endoplasmic reticulum (EC 3.1.1.19), no gene assigned.
- ascb-L(c) + 2 H+ + 2 Superoxide anion -> Dehydroascorbate + 2 Hydrogen peroxide in the cytosol. Ascorbic acid oxidase, no gene assigned.
- Dehydroascorbate + H2O -> 2,3-Dioxo-L-gulonate + H+ in the cytosol. L-Dehydroascorbate lactonohydrolase (EC 3.1.1.17), no gene assigned.
- 2,3-Dioxo-L-gulonate + H2O -> CO2 + L-lyxonate in the cytosol. 2,3-dioxo-L-gulonate decarboxylase (L-lyxonate-forming) (EC 4.1.1.-), no gene assigned.
- 2,3-Dioxo-L-gulonate + H2O -> CO2 + L-Xylonate in the cytosol. 2,3-dioxo-L-gulonate decarboxylase (L-xylonate-forming) (EC 4.1.1.-), no gene assigned.
- 2,3-Dioxo-L-gulonate + Hydrogen peroxide -> 2 H+ + Oxalate + L-Threonate in the cytosol. 2,3-dioxo-L-gulonate:hydrogen peroxide oxireductase, no gene assigned.
- 2,3-Dioxo-L-gulonate + H2O -> L-Erythrulose + H+ + Oxalate in the cytosol. 2,3-dioxo-L-gulonate:hydrogen peroxide oxireductase, no gene assigned.
- Dehydroascorbate + H+ + NADPH -> ascb-L(c) + NADP+ in the cytosol. Dehydroascorbate reductase, no gene assigned.
- Dehydroascorbate + 2 Reduced glutathione -> ascb-L(c) + Oxidized glutathione in the cytosol. Glutathione dehydrogenase (dehydroascorbate reductase) (EC 1.8.5.1), no gene assigned.

Subsystem: Ascorbate and Aldarate Metabolism